AGORA2 Clostridioides difficile QCD 76w55: Histidine metabolism
Organism: Clostridioides difficile QCD 76w55
15 reactions and 17 genes.

reaction | equation | compartment | EC | gene rule | PMID
ATP phosphoribosyltransferase | ATP + 5-Phospho-alpha-D-ribose 1-diphosphate → Diphosphate + 1-(5-Phosphoribosyl)-ATP | cytosol | 2.4.2.17 | 479832.7.1091_2.peg | -
phosphoribosyl-ATP pyrophosphatase | H2O + 1-(5-Phosphoribosyl)-ATP → H+ + Diphosphate + 1-(5-Phosphoribosyl)-AMP | cytosol | 3.6.1.31 | 479832.7.1098_5_4.peg | -
phosphoribosyl-AMP cyclohydrolase | H2O + 1-(5-Phosphoribosyl)-AMP → 1-(5-Phosphoribosyl)-5-[(5-phosphoribosylamino)methylideneamino]imidazole-4-carboxamide | cytosol | 3.5.4.19 | 479832.7.1098_5_4.peg | -
1-(5-phosphoribosyl)-5-[(5-phosphoribosylamino)methylideneamino)imidazole-4-carboxamide isomerase | 1-(5-Phosphoribosyl)-5-[(5-phosphoribosylamino)methylideneamino]imidazole-4-carboxamide ⇌ 5-[(5-phospho-1-deoxyribulos-1-ylamino)methylideneamino]-1-(5-phosphoribosyl)imidazole-4-carboxamide | cytosol | 5.3.1.16 | 479832.7.1096_6.peg | -
Imidazole-glycerol-3-phosphate synthase | L-glutamine + 5-[(5-phospho-1-deoxyribulos-1-ylamino)methylideneamino]-1-(5-phosphoribosyl)imidazole-4-carboxamide → 5-Amino-1-(5-Phospho-D-ribosyl)imidazole-4-carboxamide + D-erythro-1-(Imidazol-4-yl)glycerol 3-phosphate + L-glutamate + H+ | cytosol | 2.4.2.- | 479832.7.1095_7.peg | -
imidazoleglycerol-phosphate dehydratase | D-erythro-1-(Imidazol-4-yl)glycerol 3-phosphate → H2O + 3-(Imidazol-4-yl)-2-oxopropyl phosphate | cytosol | 4.2.1.19 | 479832.7.1094_8.peg | -
Histidinol-phosphate aminotransferase (EC 2.6.1.9) | 2-Oxoglutarate + L-Histidinol phosphate ⇌ L-glutamate + 3-(Imidazol-4-yl)-2-oxopropyl phosphate | cytosol | 2.6.1.9 | 479832.7.1093_9.peg | -
formimidoylglutamase | N-Formimidoyl-L-glutamate + H2O + H+ → Formamide + L-glutamate | cytosol | 3.5.3.8 | UAA_RS0202905 or UAA_RS0206260 | -
histidinol-phosphatase | H2O + L-Histidinol phosphate → L-Histidinol + phosphate | cytosol | 3.1.3.15 | 479832.7.1772_11.peg or 479832.7.294_11.peg | -
histidinol dehydrogenase | H2O + L-Histidinol + 2 NAD+ → 3 H+ + L-histidine + 2 NADH | cytosol | 1.1.1.23 | 479832.7.1194_15.peg | -
Histidase | L-histidine → Ammonium + Urocanate | cytosol | 4.3.1.3 | WP_009889870.1 | -
L-histidinol:NAD+ oxidoreductase | L-Histidinol + NAD+ ⇌ H+ + L-Histidinal + NADH | cytosol | - | (hisD or UAA_RS0210050) or (hisD or UAA_RS0210050) | -
L-histidinal:NAD+ oxidoreductase | H2O + L-Histidinal + NAD+ → 2 H+ + L-histidine + NADH | cytosol | - | (hisD or UAA_RS0210050) or (hisD or UAA_RS0210050) | -
Imidazole Acetaldeyde Dehydrogenase | H2O + imidazole-4-acetaldehyde + NAD+ → 2 H+ + imidazol-4-ylacetate + NADH | cytosol | 1.2.1.3 | WP_009893523.1 or UAA_RS0213055 | -
N-Formyl-L-aspartate amidohydrolase | H2O + N-Formyl-L-aspartate ⇌ L-aspartate + Formate | cytosol | - | UAA_RS0208720 | -

Genes: 479832.7.1091_2.peg, UAA_RS0202905, UAA_RS0206260, WP_009889870.1, 479832.7.1194_15.peg, hisD, UAA_RS0210050, 479832.7.1772_11.peg, 479832.7.294_11.peg, 479832.7.1093_9.peg, 479832.7.1095_7.peg, 479832.7.1094_8.peg, WP_009893523.1, UAA_RS0213055, UAA_RS0208720, 479832.7.1098_5_4.peg, 479832.7.1096_6.peg